Tyrosine metabolism in Staphylococcus epidermidis VCU127
Subsystem of AGORA2 Staphylococcus epidermidis VCU127, a genome-scale metabolic model of Staphylococcus epidermidis VCU127, version 2.01. It holds 9 reactions and 14 genes.

- 3,4-Dihydroxymandelaldehyde + H+ + NADH <=> 3,4-Dihydroxyphenylethyleneglycol + NAD+ in the cytosol. 3, 4-Dihydroxyphenylethyleneglycol:NAD+ Oxidoreductase (EC 1.1.1.1), encoded by EQW00_RS02195 [WP_002456033.1] or WP_001829310.1 or SEVCU127_RS04230 or SEVCU127_RS03005.
- L-dopa + H+ => CO2 + Dopamine in the cytosol. 3-Hydroxy-L-Tyrosine Carboxy-Lyase (EC 4.1.1.28), encoded by 904343.3.329.peg.
- 2-Oxohept-3-ene-1,7-dioate + H2O => 2,4-Dihydroxyhept-2-enedioate in the cytosol. 2-oxo-hept-3-ene-1,7-dioate hydratase (EC 4.2.1.-), encoded by SEVCU127_RS10615.
- NAD+ + Prephenate => 3-(4-hydroxyphenyl)pyruvate + CO2 + NADH in the cytosol. prephenate dehydrogenase (EC 1.3.1.12), encoded by 904343.3.1071_15.peg.
- 2 3-(4-hydroxyphenyl)pyruvate + O2 => 2 4-hydroxyphenylacetate + 2 CO2 in the cytosol. 4-Hydroxyphenylpyruvate:oxygen oxidoreductase (decarboxylating), encoded by EQW00_RS02175 [WP_001832342.1].
- 2-Oxoglutarate + L-tyrosine <=> 3-(4-hydroxyphenyl)pyruvate + L-glutamate in the cytosol. Tyrosine Transaminase (EC 2.6.1.1, 2.6.1.5, 2.6.1.57, 2.6.1.9), encoded by 904343.3.2207_21.peg.
- NADP+ + Prephenate => 3-(4-hydroxyphenyl)pyruvate + CO2 + NADPH in the cytosol. PrephenateNADP+ oxidoreductase(decarboxylating) (EC 1.3.1.13), encoded by EQW00_RS07430 [WP_001831297.1] or SEVCU127_RS05930.
- ATP + H+ + Protein tyrosine <=> Protein Tyrosine Phosphate + ADP in the cytosol. ATP:[protein]-L-tyrosine O-phosphotransferase (receptor-type), encoded by EQW00_RS07650 [WP_002456544.1] or agrC [WP_010959211.1] or EQW00_RS00880 [WP_002437672.1].
- H+ + L-tyrosine => CO2 + Tyramine in the cytosol. L-Tyrosine Carboxy-Lyase (EC 4.1.1.25, 4.1.1.28), encoded by 904343.3.329.peg.